Proton transport in an organism or community that the file does not name
Subsystem of iAK692_autotrophy.xml (MEWorkbench/biocomponents), a genome-scale metabolic model of an organism or community that the file does not name. It holds 2 reactions.

reaction | equation | compartment | EC | gene rule | PMID
Htex: Proton transport via diffusion (extracellular to periplasm) | H+ [cytosol] <=> H+ [extra_organism] | several | - | - | -
Boundary reactions, extra_organism, both ways: H+.